One subsystem of 1496.5450.PATRIC.KEGGprot.bhi (csbl/cdifficile_diet_interactions), a genome-scale metabolic model of an organism or community that the file does not name: 73 reactions and 85 genes.
The model file names no subsystems; reactions are grouped by the subsystem or pathway that their identifiers have in BiGG, VMH, KEGG or MetaCyc, so a group may be only a fragment of its pathway.
Identifiers like lacs:H4075_07010 are KEGG genes, often of other species, which seem to stand in for this genome's matching genes.

1. 3.6.4.9-RXN, EC 3.6.1.15, 3.6.1.3, 3.6.1.5
   H2O + ATP => ADP + Phosphate + H+  (cytosol)
   Genes: lacs:H4075_07010 or cia:BEN51_12455 or cdf:CD630_21150 or csb:CLSA_c42790 or aaxa:NCTC10138_00241 or ssg:Selsp_1416 or dvl:Dvul_0060 or saf:SULAZ_1426

2. 5'-Nucleotidase, EC 3.1.3.5
   H2O + AMP => Adenosine + Phosphate  (cytosol)
   Genes: caqu:CAQU_08040 or csh:Closa_3590 or cck:Ccar_23420 or cdf:CD630_25370 or tco:Theco_1499

3. Adenosine Deaminase, EC 3.5.4.4
   H2O + H+ + Adenosine <=> NH3 + Inosine  (cytosol)
   Genes: cdf:CD630_17470

4. 5'-AMP nucleotidase, EC 3.1.3.5, 3.1.3.99
   IMP + H2O <=> Inosine + Phosphate  (cytosol)
   Genes: caqu:CAQU_08040 or csh:Closa_3590 or cck:Ccar_23420 or cdf:CD630_25370 or tco:Theco_1499

5. Inosinase, EC 3.2.2.1, 3.2.2.2
   H2O + Inosine <=> HYXN + beta-D-Ribofuranose  (cytosol)
   Genes: cdf:CD630_16820

6. Adenine aminohydrolase, EC 3.5.4.2
   H2O + H+ + Adenine <=> HYXN + NH3  (cytosol)
   Genes: pdf:CD630DERM_18200 or pdc:CDIF630_02022

7. Hypoxanthine:Nad+ Oxidoreductase, EC 1.17.1.4
   H2O + NAD + HYXN <=> NADH + H+ + XAN  (cytosol)
   Genes: ssm:Spirs_2729 or rob:CK5_30690 or mta:Moth_1999 or sgp:SpiGrapes_1153 or azl:AZL_c04690

8. Xmp:Pyrophosphate Phosphoribosyltransferase, EC 2.4.2.22, 2.4.2.8
   PRPP + XAN => PPi + H+ + XMP  (cytosol)
   Genes: cdf:CD630_23300 or esg:EsVE80_15250 or cdf:CD630_26910 or cdc:CD196_3045

9. Xanthosine 5'-Phosphate Phosphohydrolase, EC 3.1.3.5
   XMP + H2O => Xanthosine + Phosphate  (cytosol)
   Genes: caqu:CAQU_08040 or csh:Closa_3590 or cck:Ccar_23420 or cdf:CD630_25370 or tco:Theco_1499

10. RXN0-363, EC 3.2.2.1, 3.2.2.8
   H2O + Xanthosine <=> D-Ribose + XAN  (cytosol)
   Genes: cdf:CD630_16820

11. Xanthine Dehydrogenase, EC 1.1.1.204, 1.17.1.4
   H2O + NAD + XAN <=> Urate + NADH + H+  (cytosol)
   Genes: ssm:Spirs_2729 or rob:CK5_30690 or mta:Moth_1999 or sgp:SpiGrapes_1153 or azl:AZL_c04690

12. Urate,Nadh:Oxygen Oxidoreductase (5-Hydroxyisourate Forming), EC 1.14.13.113
   NADH + O2 + H+ + Urate => 5-Hydroxyisourate + H2O + NAD  (cytosol)
   Genes: kgy:EHF36_08190

13. Xanthosine:Orthophosphate Ribosyltransferase, EC 2.4.2.-, 2.4.2.1
   XAN + Ribose 1-phosphate => Phosphate + Xanthosine  (cytosol)
   Genes: cdc:CD196_1084 or ols:Olsu_1422 or cdf:CD630_16600

14. IMP dehydrogenase, EC 1.1.1.205
   H2O + NAD + IMP <=> NADH + H+ + XMP  (cytosol)
   Genes: mka:MK1600 or cdf:CD630_23350 or mfs:MFS40622_0148 or mru:mru_1208 or nir:NSED_00660

15. Gmp Synthetase, EC 6.3.4.1, 6.3.5.2
   ATP + NH3 + XMP => PPi + AMP + 3 H+ + GMP  (cytosol)
   Genes: cdf:CD630_01980

16. 5'-AMP nucleotidase, EC 3.1.3.5
   GMP + H2O <=> Guanosine + Phosphate  (cytosol)
   Genes: caqu:CAQU_08040 or csh:Closa_3590 or cck:Ccar_23420 or cdf:CD630_25370 or tco:Theco_1499

17. Guanosine ribohydrolase, EC 3.2.2.1
   H2O + Guanosine <=> Guanine + beta-D-Ribofuranose  (cytosol)
   Genes: cdf:CD630_16820

18. Guanine Deaminase, EC 3.5.4.3
   Guanine + H2O + H+ => XAN + NH3  (cytosol)
   Genes: cdf:CD630_16630

19. Diphosphate 5-Phospho-Alpha-D-Ribosyltransferase, EC 2.4.2.22, 2.4.2.7, 2.4.2.8
   PRPP + Guanine => PPi + H+ + GMP  (cytosol)
   Genes: cdf:CD630_23300 or esg:EsVE80_15250 or cdf:CD630_27450 or cdf:CD630_26910 or syf:Synpcc7942_2454 or cdc:CD196_3045

20. Guanylate Kinase, EC 2.7.4.8
   ATP + H+ + GMP <=> ADP + GDP  (cytosol)
   Genes: cdf:CD630_25880

21. Deoxyguanosine:orthophosphate ribosyltransferase, EC 2.4.2.1, 2.4.2.4
   Guanine + deoxyribose-1-phosphate => Phosphate + Deoxyguanosine  (cytosol)
   Genes: cdc:CD196_1084 or ols:Olsu_1422

22. Purine Nucleoside Phosphorylase, EC 2.4.2.1, 2.4.2.15
   Guanine + Ribose 1-phosphate => Phosphate + Guanosine  (cytosol)
   Genes: cdc:CD196_1084 or ols:Olsu_1422 or cdf:CD630_16600

23. N-Ribosyladenine Ribohydrolase, EC 3.2.2.1, 3.2.2.7
   H2O + Adenosine <=> Adenine + beta-D-Ribofuranose  (cytosol)
   Genes: cdf:CD630_16820

24. Purine Nucleoside Phosphorylase, EC 2.4.2.1
   Phosphate + Adenosine <=> Adenine + Ribose 1-phosphate  (cytosol)
   Genes: cdc:CD196_1084 or ols:Olsu_1422 or cdf:CD630_16600

25. Deoxyadenosine:orthophosphate ribosyltransferase, EC 2.4.2.1
   Adenine + deoxyribose-1-phosphate => Phosphate + Deoxyadenosine  (cytosol)
   Genes: cdc:CD196_1084 or ols:Olsu_1422

26. Deoxyadenosine Aminohydrolase, EC 3.5.4.4
   H2O + H+ + Deoxyadenosine <=> Deoxyinosine + NH3  (cytosol)
   Genes: cdf:CD630_17470

27. ATP:deoxyadenosine 5'-phosphotransferase, EC 2.7.1.76
   ATP + Deoxyadenosine <=> ADP + H+ + dAMP  (cytosol)

28. 2'-Deoxyadenosine 5'-monophosphate phosphohydrolase, EC 3.1.3.5
   dAMP + H2O => Deoxyadenosine + Phosphate  (cytosol)
   Genes: caqu:CAQU_08040 or csh:Closa_3590 or cck:Ccar_23420 or cdf:CD630_25370 or tco:Theco_1499

29. Atp:Damp Phosphotransferase, EC 2.7.4.11, 2.7.4.3
   ATP + H+ + dAMP <=> ADP + dADP  (cytosol)
   Genes: cdc:CD196_0100

30. dATP:pyruvate 2-O-phosphotransferase, EC 2.7.1.40
   Phosphoenolpyruvate + H+ + dADP <=> Pyruvate + dATP  (cytosol)
   Genes: cdf:CD630_33940

31. ADENPRIBOSYLTRAN-RXN, EC 2.4.2.7, 2.4.2.8
   PRPP + Adenine => PPi + AMP + H+  (cytosol)
   Genes: cdf:CD630_27450 or cdf:CD630_26910 or syf:Synpcc7942_2454 or cdc:CD196_3045

32. Inosine:Phosphate Alpha-D-Ribosyltransferase, EC 2.4.2.1, 2.4.2.15
   HYXN + Ribose 1-phosphate => Phosphate + Inosine  (cytosol)
   Genes: cdc:CD196_1084 or ols:Olsu_1422 or cdf:CD630_16600

33. GMP synthase, EC 6.3.5.2
   H2O + ATP + L-Glutamine + XMP => PPi + AMP + L-Glutamate + 3 H+ + GMP  (cytosol)
   Genes: cdf:CD630_01980

34. Deoxyinosine:orthophosphate ribosyltransferase, EC 2.4.2.1, 2.4.2.4
   HYXN + deoxyribose-1-phosphate => Phosphate + Deoxyinosine  (cytosol)
   Genes: cdc:CD196_1084 or ols:Olsu_1422

35. Hypoxanthine Phosphoribosyltransferase, EC 2.4.2.8
   PRPP + HYXN => PPi + H+ + IMP  (cytosol)
   Genes: cdf:CD630_26910 or cdc:CD196_3045

36. ADENYLOSUCCINATE-SYNTHASE-RXN, EC 6.3.4.4
   GTP + L-Aspartate + IMP => Adenylosuccinate + Phosphate + GDP + 2 H+  (cytosol)
   Genes: cdf:CD630_36550

37. 6-N-(1,2-dicarboxyethyl)AMP AMP-lyase, EC 4.3.2.2
   Adenylosuccinate <=> AMP + Fumarate  (cytosol)
   Genes: cdf:CD630_13340

38. 6-N-(1,2-Dicarboxyethyl)Amp Amp-Lyase, EC 4.3.2.2
   SAICAR <=> Fumarate + AICAR  (cytosol)
   Genes: cdf:CD630_13340

39. 10-Formyltetrahydrofolate:5'-phosphoribosyl-5-amino-4-, EC 2.1.2.3
   10-Formyltetrahydrofolate + AICAR <=> FAICAR + Tetrahydrofolate  (cytosol)
   Genes: cdf:CD630_08410 or lld:P620_08300 or cdf:CD630_02230

40. Phosphoribosylglycinamide Formyltransferase, EC 2.1.2.2
   10-Formyltetrahydrofolate + GAR <=> H+ + Tetrahydrofolate + N-Formyl-GAR  (cytosol)
   Genes: cdf:CD630_02220

41. Phosphoribosylformylglycinamidine Synthase, EC 6.3.5.3
   N-Formyl-GAR + H2O + ATP + L-Glutamine => 5'-Phosphoribosylformylglycinamidine + ADP + Phosphate + L-Glutamate + H+  (cytosol)
   Genes: cdf:CD630_02250 or hco:LOKO_01542

42. Phosphoribosylformylglycinamidine Cyclo-Ligase, EC 6.3.3.1
   ATP + 5'-Phosphoribosylformylglycinamidine <=> AIR + ADP + Phosphate + H+  (cytosol)
   Genes: erm:EYR00_11420 or cdc:CD196_0231 or clt:CM240_2724

43. IMP 1,2-hydrolase (decyclizing), EC 2.1.2.3, 3.5.4.10
   FAICAR => H2O + IMP  (cytosol)
   Genes: cdf:CD630_08410 or lld:P620_08300 or cdf:CD630_02230

44. Gtp Diphosphokinase, EC 2.7.6.5
   ATP + GTP <=> AMP + 2 H+ + Guanosine 5'-triphosphate,3'-diphosphate  (cytosol)
   Genes: cdf:CD630_03450 or cdf:CD630_27440 or aqt:FN924_06445

45. Guanosine-5'-Triphosphate,3'-Diphosphate Pyrophosphatase, EC 3.6.1.11, 3.6.1.40
   Guanosine 5'-triphosphate,3'-diphosphate + H2O => Guanosine 3',5'-bis(diphosphate) + Phosphate + H+  (cytosol)
   Genes: tid:Thein_0147 or cdf:CD630_34910

46. Guanosine-3',5'-bis(diphosphate) 3'-pyrophosphohydrolase, EC 3.1.7.2
   H2O + Guanosine 3',5'-bis(diphosphate) => PPi + GDP  (cytosol)
   Genes: cdf:CD630_27440

47. Phosphoribosylaminoimidazole-Succinocarboxamide Synthetase, EC 6.3.2.6
   5'-Phosphoribosyl-4-carboxy-5-aminoimidazole + ATP + L-Aspartate => SAICAR + ADP + Phosphate + 2 H+  (cytosol)
   Genes: cdf:CD630_02190 or cdf:CD630_04890

48. Sulfate Adenylyltransferase, EC 2.7.7.4
   APS + PPi => Sulfate + ATP  (cytosol)
   Genes: ebi:EbC_35320 or azz:DEW08_13305 or siw:GH266_22410 or age:AA314_06455 or cace:CACET_c13400 or dvn:HQ394_03370

49. Adp-Ribose Pyrophosphatase, EC 3.6.1.-, 3.6.1.13, 3.6.1.21
   ADPribose + H2O => AMP + 2 H+ + ribose-5-phosphate  (cytosol)
   Genes: erwi:GN242_01520 or cdf:CD630_12200 or cac:CA_C1854 or mla:Mlab_0185 or cdf:CD630_17650

50. Adenylylsulfate Kinase, EC 2.7.1.25
   ATP + APS <=> 3-phosphoadenylylsulfate + ADP + H+  (cytosol)
   Genes: azz:DEW08_13305 or siw:GH266_22410 or age:AA314_06455 or cace:CACET_c13400 or dvn:HQ394_03370

51. 2'-Deoxyinosine-5'-triphosphate pyrophosphohydrolase, EC 3.6.1.-, 3.6.1.19
   dITP + H2O => dIMP + PPi + 2 H+  (cytosol)
   Genes: ntr:B0W44_04475 or fat:DVK85_12320 or cst:CLOST_0588

52. GTP diphosphohydrolase (diphosphate-forming), EC 3.6.1.19, 3.6.1.8
   H2O + GTP => PPi + 2 H+ + GMP  (cytosol)
   Genes: ntr:B0W44_04475 or fat:DVK85_12320 or cst:CLOST_0588

53. 2'-Deoxyguanosine 5'-triphosphate diphosphohydrolase, EC 3.6.1.-, 3.6.1.19
   H2O + dGTP => PPi + 2 H+ + dGMP  (cytosol)
   Genes: ntr:B0W44_04475 or fat:DVK85_12320 or cst:CLOST_0588

54. 2'-Deoxyguanosine 5'-monophosphate phosphohydrolase, EC 3.1.3.5
   dGMP + H2O => Deoxyguanosine + Phosphate  (cytosol)
   Genes: caqu:CAQU_08040 or csh:Closa_3590 or cck:Ccar_23420 or cdf:CD630_25370 or tco:Theco_1499

55. Dgmp Phosphotransferase, EC 2.7.4.12, 2.7.4.8
   ATP + H+ + dGMP <=> ADP + dGDP  (cytosol)
   Genes: cdf:CD630_25880

56. Inosine 5'-triphosphate pyrophosphohydrolase, EC 3.6.1.-, 3.6.1.19, 3.6.1.8
   H2O + ITP => PPi + 2 H+ + IMP  (cytosol)
   Genes: ntr:B0W44_04475 or fat:DVK85_12320 or cst:CLOST_0588

57. 2',3'-Cyclic GMP 3'-nucleotidohydrolase, EC 3.1.4.16
   2',3'-Cyclic GMP + H2O <=> Gp + H+  (cytosol)
   Genes: psor:RSJ16_04590 or cck:Ccar_23420 or psor:RSJ16_04585

58. 3'-nucleotidase (GMP), EC 3.1.3.6
   H2O + Gp => Phosphate + Guanosine  (cytosol)
   Genes: psor:RSJ16_04590 or cck:Ccar_23420 or psor:RSJ16_04585

59. 2',3'-Cyclic AMP 3'-nucleotidohydrolase, EC 3.1.4.16
   2',3'-Cyclic AMP + H2O <=> 3'-AMP + H+  (cytosol)
   Genes: psor:RSJ16_04590 or cck:Ccar_23420 or psor:RSJ16_04585

60. 3'-Adenosine monophosphate phosphohydrolase, EC 3.1.3.6
   H2O + 3'-AMP => Phosphate + Adenosine  (cytosol)
   Genes: psor:RSJ16_04590 or cck:Ccar_23420 or psor:RSJ16_04585

61. Allantoate deiminase, EC 3.5.3.9
   Allantoate + H2O + 2 H+ <=> Ureidoglycine + CO2 + NH3  (cytosol)
   Genes: cdc:CD196_1897

62. 5-carboxyamino-1-(5-phospho-D-ribosyl)imidazole carboxymutase, EC 5.4.99.18
   5'-Phosphoribosyl-4-carboxy-5-aminoimidazole => 5-phosphoribosyl-5-carboxyaminoimidazole + H+  (cytosol)
   Genes: cdf:CD630_02180 or apr:Apre_1105

63. 1-(5'-Phosphoribosyl)-5-Amino-4-Imidazolecarboxamide:Pyrophosphate Phosphoribosyltransferase, EC 2.4.2.7
   5-Amino-4-imidazolecarboxyamide + PRPP => AICAR + PPi + H+  (cytosol)
   Genes: cdf:CD630_27450 or syf:Synpcc7942_2454

64. Bis(5'-Adenosyl)-Triphosphatase, EC 3.6.1.29
   ApppA + H2O => ADP + AMP + H+  (cytosol)
   Genes: kdi:Krodi_0287

65. Adenylokinase, EC 2.7.4.3
   ATP + AMP + H+ <=> 2 ADP  (cytosol)
   Genes: cdc:CD196_0100

66. Glutamine Ribosylpyrophosphate 5-Phosphate Amidotransferase, EC 2.4.2.14
   H2O + L-Glutamine + PRPP => PPi + L-Glutamate + H+ + 5-Phosphoribosylamine  (cytosol)
   Genes: cdf:CD630_02200

67. Phosphoribosylglycinamide Synthetase, EC 6.3.4.13
   5-Phosphoribosylamine + ATP + Glycine => GAR + ADP + Phosphate + H+  (cytosol)
   Genes: cdf:CD630_02240

68. APS:ATP adenylyltransferase, EC 2.7.7.53
   ATP + APS => Sulfate + H+ + AppppA  (cytosol)
   Genes: mets:DK389_12320

69. P1,P4-Bis(5'-Adenosyl)-Tetraphosphate Adenylohydrolase, EC 3.6.1.17, 3.6.1.61
   AppppA + H2O <=> ATP + AMP + H+  (cytosol)
   Genes: dpd:Deipe_3189 or tth:TT_C1859

70. ADP:ATP adenylyltransferase, EC 2.7.7.53
   ATP + ADP => Phosphate + H+ + AppppA  (cytosol)
   Genes: mets:DK389_12320

71. P1,P4-Bis(5'-nucleosyl)-tetraphosphate nucleotidohydrolase, EC 3.6.1.17
   XppppX + H2O => H+ + XMP + XTP  (cytosol)
   Genes: tth:TT_C1859

72. XTP pyrophosphohydrolase, EC 3.6.1.-, 3.6.1.19, 3.6.1.66
   XTP + H2O => PPi + 2 H+ + XMP  (cytosol)
   Genes: ntr:B0W44_04475 or fat:DVK85_12320 or cst:CLOST_0588

73. Bis(5'-Nucleosyl)-Tetraphosphatase (Asymmetrical), EC 3.6.1.17
   GppppG + H2O => GTP + H+ + GMP  (cytosol)
   Genes: tth:TT_C1859

Subsystem: Purine metabolism